Cardiolipin Biosynthesis CL(8:0/18:0/i-18:0/i-19:0) (SMP0319881)

Organism: Mus musculus
Category: Metabolite Pathway / Metabolic

Summary
Cardiolipin (CL) is an important component of the inner mitochondrial membrane where it constitutes about 20% of the total lipid composition. It is essential for the optimal function of numerous enzymes that are involved in mitochondrial energy metabolism (Wikipedia). Cardiolipin biosynthesis occurs mainly in the mitochondria, but there also exists an alternative synthesis route for CDP-diacylglycerol that takes place in the endoplasmic reticulum. This second route may supplement this pathway. All membrane-localized enzymes are coloured dark green in the image. First, dihydroxyacetone phosphate (or glycerone phosphate) from glycolysis is used by the cytosolic enzyme glycerol-3-phosphate dehydrogenase [NAD(+)] to synthesize sn-glycerol 3-phosphate. Second, the mitochondrial outer membrane enzyme glycerol-3-phosphate acyltransferase esterifies an acyl-group to the sn-1 position of sn-glycerol 3-phosphate to form 1-acyl-sn-glycerol 3-phosphate (lysophosphatidic acid or LPA). Third, the enzyme 1-acyl-sn-glycerol-3-phosphate acyltransferase converts LPA into phosphatidic acid (PA or 1,2-diacyl-sn-glycerol 3-phosphate) by esterifying an acyl-group to the sn-2 position of the glycerol backbone. PA is then transferred to the inner mitochondrial membrane to continue cardiolipin synthesis. Fourth, magnesium-dependent phosphatidate cytidylyltransferase catalyzes the conversion of PA into CDP-diacylglycerol. Fifth, CDP-diacylglycerol--glycerol-3-phosphate 3-phosphatidyltransferase synthesizes phosphatidylglycerophosphate (PGP). Sixth, phosphatidylglycerophosphatase and protein-tyrosine phosphatase dephosphorylates PGP to form phosphatidylglycerol (PG). Last, cardiolipin synthase catalyzes the synthesis of cardiolipin by transferring a phosphatidyl group from a second CDP-diacylglycerol to PG. It requires a divalent metal cation cofactor.

References
PMID 3027100, PMID 3755721, PMID 3015943, PMID 1721057, PMID 16682971, PMID 16141072